# Purine metabolism - Tetragenococcus halophilus YJ1
KEGG pathway tey00230
Organism: Tetragenococcus halophilus YJ1 (Prokaryotes > Bacteria > Bacilli > Tetragenococcus)
Derived from the reference map by orthology, which does not show that the pathway is active here.
Class: Metabolism > Nucleotide metabolism

Guanine ribonucleotide biosynthesis, IMP => GDP,GTP (module M00050, complete in this genome):
(1) IMP => Xanthosine 5'-phosphate. IMP + NAD+ + H2O <=> Xanthosine 5'-phosphate + NADH + H+ (R01130, EC 1.1.1.205). Catalysed by IMP dehydrogenase: guaB (GLW17_06975).
(2) Xanthosine 5'-phosphate => GMP. ATP + Xanthosine 5'-phosphate + Ammonia <=> AMP + Diphosphate + GMP (R01230, EC 6.3.5.2). Catalysed by GMP synthase (glutamine-hydrolysing): guaA (GLW17_07985). Alternatively: ATP + Xanthosine 5'-phosphate + L-Glutamine + H2O <=> AMP + Diphosphate + GMP + L-Glutamate (R01231, EC 6.3.5.2). Catalysed by GMP synthase (glutamine-hydrolysing): guaA.
(3) GMP <=> GDP. ATP + GMP <=> ADP + GDP (R00332, EC 2.7.4.8). Catalysed by guanylate kinase: GLW17_06530.
(4) GDP <=> GTP. ATP + GDP <=> ADP + GTP (R00330, EC 2.7.4.6). Catalysed by nucleoside-diphosphate kinase: GLW17_06590.

Adenine ribonucleotide biosynthesis, IMP => ADP,ATP (module M00049, complete in this genome):
(1) IMP => N6-(1,2-Dicarboxyethyl)-AMP. GTP + IMP + L-Aspartate <=> GDP + Orthophosphate + N6-(1,2-Dicarboxyethyl)-AMP (R01135, EC 6.3.4.4). Catalysed by adenylosuccinate synthase: GLW17_06765.
(2) N6-(1,2-Dicarboxyethyl)-AMP => AMP. N6-(1,2-Dicarboxyethyl)-AMP <=> Fumarate + AMP (R01083, EC 4.3.2.2). Catalysed by adenylosuccinate lyase: purB (GLW17_01585).
(3) AMP <=> ADP. ATP + AMP <=> 2 ADP (R00127, EC 2.7.4.3). Catalysed by adenylate kinase: GLW17_08215.
(4) ADP <=> ATP. ATP + NDP <=> ADP + Nucleoside triphosphate (R00331, EC 2.7.4.6). Catalysed by nucleoside-diphosphate kinase: GLW17_06590.

Deoxyribonucleotide biosynthesis, ADP/GDP/CDP/UDP => dATP/dGTP/dCTP/dUTP (module M00053, complete in this genome):
(1) ADP => dADP. dADP + Thioredoxin disulfide + H2O <=> Thioredoxin + ADP (R02017, EC 1.17.4.1). Catalysed by ribonucleoside-diphosphate reductase alpha chain: nrdE (GLW17_11250), GLW17_00255; ribonucleoside-diphosphate reductase beta chain: nrdF (GLW17_11255).
(2) dADP <=> dATP. ATP + dADP <=> ADP + dATP (R01137, EC 2.7.4.6). Catalysed by nucleoside-diphosphate kinase: GLW17_06590.
(3) New starting compound: GDP => dGDP. dGDP + Thioredoxin disulfide + H2O <=> GDP + Thioredoxin (R02019, EC 1.17.4.1). Catalysed by ribonucleoside-diphosphate reductase alpha chain: nrdE, GLW17_00255; ribonucleoside-diphosphate reductase beta chain: nrdF.
(4) dGDP <=> dGTP. ATP + dGDP <=> ADP + dGTP (R01857, EC 2.7.4.6). Catalysed by nucleoside-diphosphate kinase: GLW17_06590.
(5) New starting compound: CDP => dCDP. dCDP + Thioredoxin disulfide + H2O <=> Thioredoxin + CDP (R02024, EC 1.17.4.1). Catalysed by ribonucleoside-diphosphate reductase alpha chain: nrdE, GLW17_00255; ribonucleoside-diphosphate reductase beta chain: nrdF.
(6) dCDP => dCTP. ATP + dCDP <=> ADP + dCTP (R02326, EC 2.7.4.6). Catalysed by nucleoside-diphosphate kinase: GLW17_06590.
(7) New starting compound: UDP => dUDP. dUDP + Thioredoxin disulfide + H2O <=> Thioredoxin + UDP (R02018, EC 1.17.4.1). Catalysed by ribonucleoside-diphosphate reductase alpha chain: nrdE, GLW17_00255; ribonucleoside-diphosphate reductase beta chain: nrdF.
(8) dUDP => dUTP. ATP + dUDP <=> ADP + dUTP (R02331, EC 2.7.4.6). Catalysed by nucleoside-diphosphate kinase: GLW17_06590.

Further reactions:
  Aminoimidazole ribotide => 5-Carboxyamino-1-(5-phospho-D-ribosyl)imidazole. ATP + Aminoimidazole ribotide + HCO3- <=> ADP + Orthophosphate + 5-Carboxyamino-1-(5-phospho-D-ribosyl)imidazole (R07404, EC 6.3.4.18). Catalysed by 5-(carboxyamino)imidazole ribonucleotide synthase: purK (GLW17_01590).
  1-(5'-Phosphoribosyl)-5-amino-4-(N-succinocarboxamide)-imidazole <=> 1-(5'-Phosphoribosyl)-5-amino-4-imidazolecarboxamide. 1-(5'-Phosphoribosyl)-5-amino-4-(N-succinocarboxamide)-imidazole <=> Fumarate + 1-(5'-Phosphoribosyl)-5-amino-4-imidazolecarboxamide (R04559, EC 4.3.2.2). Catalysed by adenylosuccinate lyase: purB.
  Inosine <=> Hypoxanthine. Inosine + Orthophosphate <=> Hypoxanthine + alpha-D-Ribose 1-phosphate (R01863, EC 2.4.2.1). Catalysed by purine-nucleoside phosphorylase: GLW17_08040; purine-nucleoside phosphorylase: deoD (GLW17_08045).
  Guanosine <=> Guanine. Guanosine + Orthophosphate <=> Guanine + alpha-D-Ribose 1-phosphate (R02147, EC 2.4.2.1). Catalysed by purine-nucleoside phosphorylase: GLW17_08040; purine-nucleoside phosphorylase: deoD.
  D-Ribose 5-phosphate => 5-Phospho-alpha-D-ribose 1-diphosphate. ATP + D-Ribose 5-phosphate <=> AMP + 5-Phospho-alpha-D-ribose 1-diphosphate (R01049, EC 2.7.6.1). Catalysed by ribose-phosphate pyrophosphokinase: prs (GLW17_08880), GLW17_06580.
  1-(5'-Phosphoribosyl)-5-amino-4-imidazolecarboxamide <=> 5-Amino-4-imidazolecarboxyamide. 1-(5'-Phosphoribosyl)-5-amino-4-imidazolecarboxamide + Diphosphate <=> 5-Amino-4-imidazolecarboxyamide + 5-Phospho-alpha-D-ribose 1-diphosphate (R04378, EC 2.4.2.7). Catalysed by adenine phosphoribosyltransferase: GLW17_00665.
  Hypoxanthine => IMP. IMP + Diphosphate <=> Hypoxanthine + 5-Phospho-alpha-D-ribose 1-diphosphate (R01132, EC 2.4.2.8). Catalysed by hypoxanthine phosphoribosyltransferase: hpt (GLW17_07405).
  Adenine <=> Deoxyadenosine. Deoxyadenosine + Orthophosphate <=> Adenine + 2-Deoxy-D-ribose 1-phosphate (R02557, EC 2.4.2.1). Catalysed by purine-nucleoside phosphorylase: GLW17_08040; purine-nucleoside phosphorylase: deoD.
  dAMP <=> dADP. ATP + dAMP <=> ADP + dADP (R01547, EC 2.7.4.3). Catalysed by adenylate kinase: GLW17_08215.
  Deoxyinosine <=> Hypoxanthine. Deoxyinosine + Orthophosphate <=> Hypoxanthine + 2-Deoxy-D-ribose 1-phosphate (R02748, EC 2.4.2.1). Catalysed by purine-nucleoside phosphorylase: GLW17_08040; purine-nucleoside phosphorylase: deoD.
  AMP <=> Adenine. AMP + Diphosphate <=> Adenine + 5-Phospho-alpha-D-ribose 1-diphosphate (R00190, EC 2.4.2.7). Catalysed by adenine phosphoribosyltransferase: GLW17_00665.
  Adenosine <=> Adenine. Adenosine + Orthophosphate <=> Adenine + alpha-D-Ribose 1-phosphate (R01561, EC 2.4.2.1). Catalysed by purine-nucleoside phosphorylase: GLW17_08040; purine-nucleoside phosphorylase: deoD.
  Xanthine => Xanthosine 5'-phosphate. Xanthosine 5'-phosphate + Diphosphate <=> Xanthine + 5-Phospho-alpha-D-ribose 1-diphosphate (R02142, EC 2.4.2.22, 2.4.2.8). Catalysed by hypoxanthine phosphoribosyltransferase: hpt; xanthine phosphoribosyltransferase: GLW17_01595.
  Xanthosine <=> Xanthine. Xanthosine + Orthophosphate <=> Xanthine + alpha-D-Ribose 1-phosphate (R02297, EC 2.4.2.1). Catalysed by purine-nucleoside phosphorylase: GLW17_08040; purine-nucleoside phosphorylase: deoD.
  Carbamoyl phosphate => HCO3- + Ammonia. ATP + Ammonia + HCO3- <=> ADP + Carbamoyl phosphate + H2O (R00150, EC 2.7.2.2). Catalysed by carbamate kinase: arcC (GLW17_07185), arcC (GLW17_09395).
  ATP => dATP. ATP + Formate <=> dATP + CO2 + H2O (R11634, EC 1.1.98.6). Catalysed by ribonucleoside-triphosphate reductase (formate): nrdD (GLW17_09835).
  GMP => IMP. IMP + Ammonia + NADP+ <=> GMP + NADPH + H+ (R01134, EC 1.7.1.7). Catalysed by GMP reductase: guaC (GLW17_01575).
  Guanine => GMP. GMP + Diphosphate <=> Guanine + 5-Phospho-alpha-D-ribose 1-diphosphate (R01229, EC 2.4.2.22, 2.4.2.8). Catalysed by hypoxanthine phosphoribosyltransferase: hpt; xanthine phosphoribosyltransferase: GLW17_01595.
  dGMP <=> dGDP. ATP + dGMP <=> ADP + dGDP (R02090, EC 2.7.4.8). Catalysed by guanylate kinase: GLW17_06530.
  N6-Succino-2-amino-2'-deoxyadenylate => dZMP. N6-Succino-2-amino-2'-deoxyadenylate <=> dZMP + Fumarate (R12851, EC 4.3.2.2). Catalysed by adenylosuccinate lyase: purB.
  dZMP => dZDP. dZMP + ATP <=> dZDP + ADP (R12852, EC 2.7.4.8). Catalysed by guanylate kinase: GLW17_06530.
  dZDP => dZTP. dZDP + ATP <=> dZTP + ADP (R12853, EC 2.7.4.6). Catalysed by nucleoside-diphosphate kinase: GLW17_06590.
  Deoxyguanosine <=> Guanine. Deoxyguanosine + Orthophosphate <=> Guanine + 2-Deoxy-D-ribose 1-phosphate (R01969, EC 2.4.2.1). Catalysed by purine-nucleoside phosphorylase: GLW17_08040; purine-nucleoside phosphorylase: deoD.
  GTP => Guanosine 3'-diphosphate 5'-triphosphate. ATP + GTP <=> AMP + Guanosine 3'-diphosphate 5'-triphosphate (R00429, EC 2.7.6.5). Catalysed by GTP diphosphokinase / guanosine-3',5'-bis(diphosphate) 3'-diphosphatase: GLW17_08725; GTP pyrophosphokinase: GLW17_09655.
  Guanosine 3',5'-bis(diphosphate) <=> GDP. Guanosine 3',5'-bis(diphosphate) + H2O <=> GDP + Diphosphate (R00336, EC 3.1.7.2). Catalysed by GTP diphosphokinase / guanosine-3',5'-bis(diphosphate) 3'-diphosphatase: GLW17_08725.
  GTP => dGTP. GTP + Formate <=> dGTP + CO2 + H2O (R11633, EC 1.1.98.6). Catalysed by ribonucleoside-triphosphate reductase (formate): nrdD.
  IDP <=> ITP. ATP + IDP <=> ADP + ITP (R00722, EC 2.7.4.6). Catalysed by nucleoside-diphosphate kinase: GLW17_06590.
  ADP-ribose => D-Ribose 5-phosphate. ADP-ribose + H2O <=> AMP + D-Ribose 5-phosphate (R01054, EC 3.6.1.13, 3.6.1.-). Catalysed by ADP-ribose diphosphatase: GLW17_08855.
  alpha-D-Ribose 1-phosphate <=> D-Ribose 5-phosphate (R01057, EC 5.4.2.2, 5.4.2.7). Catalysed by phosphoglucomutase: GLW17_02490; phosphopentomutase: GLW17_04260.
  dIDP <=> dITP. ATP + dIDP <=> ADP + dITP (R03530, EC 2.7.4.6). Catalysed by nucleoside-diphosphate kinase: GLW17_06590.
  2',3'-Cyclic AMP => 3'-AMP. 2',3'-Cyclic AMP + H2O <=> 3'-AMP (R03537, EC 3.1.4.16). Catalysed by 2',3'-cyclic-nucleotide 2'-phosphodiesterase: GLW17_08485.
  2',3'-Cyclic GMP => Guanosine 3'-phosphate. 2',3'-Cyclic GMP + H2O <=> Guanosine 3'-phosphate (R05135, EC 3.1.4.16). Catalysed by 2',3'-cyclic-nucleotide 2'-phosphodiesterase: GLW17_08485.

Modules complete in this genome:
  Adenine ribonucleotide biosynthesis, IMP => ADP,ATP (M00049)
  Guanine ribonucleotide biosynthesis, IMP => GDP,GTP (M00050)
  Deoxyribonucleotide biosynthesis, ADP/GDP/CDP/UDP => dATP/dGTP/dCTP/dUTP (M00053)
  PRPP biosynthesis, ribose-5P => PRPP (M00005)
